One subsystem of Lactobacillus buchneri DSM 20057 (Tjmoutinho/Lactobacillus), a genome-scale metabolic model of Lentilactobacillus buchneri DSM 20057: 52 reactions and 44 genes.
The model file names no subsystems; reactions are grouped by the subsystem or pathway that their identifiers have in BiGG, VMH, KEGG or MetaCyc, so a group may be only a fragment of its pathway.

1. ATP phosphohydrolase (protein-secreting), EC 3.6.1.15, 3.6.1.3, 3.6.1.5
   H2O + ATP → ADP + Phosphate + H+  (cytosol)
   Genes: 1423728_._3_._peg_._1515 or 1423728_._3_._peg_._2274

2. inosine:phosphate alpha-D-ribosyltransferase, EC 2.4.2.1, 2.4.2.15
   Phosphate + Inosine ⇌ HYXN + Ribose 1-phosphate  (cytosol)
   Genes: 1423728_._3_._peg_._560

3. IMP:diphosphate phospho-D-ribosyltransferase, EC 2.4.2.8
   PRPP + HYXN → PPi + H+ + IMP  (cytosol)
   Genes: 1423728_._3_._peg_._2324

4. IMP:L-aspartate ligase (GDP-forming), EC 6.3.4.4
   GTP + L-Aspartate + IMP → Phosphate + GDP + 2 H+ + Adenylosuccinate  (cytosol)
   Genes: 1423728_._3_._peg_._1006

5. N6-(1,2-dicarboxyethyl)AMP AMP-lyase (fumarate-forming), EC 4.3.2.2
   Adenylosuccinate ⇌ AMP + Fumarate  (cytosol)
   Genes: 1423728_._3_._peg_._1005 or 1423728_._3_._peg_._1005

6. 1-(5'-Phosphoribosyl)-5-amino-4-(N-succinocarboxamide)-imidazole AMP-lyase, EC 4.3.2.2
   SAICAR ⇌ H+ + Fumarate + AICAR  (cytosol)
   Genes: 1423728_._3_._peg_._1005 or 1423728_._3_._peg_._1005

7. 10-Formyltetrahydrofolate:5'-phosphoribosyl-5-amino-4-imidazolecarboxamide formyltransferase, EC 2.1.2.3
   10-Formyltetrahydrofolate + AICAR ⇌ Tetrahydrofolate + FAICAR  (cytosol)
   Genes: 1423728_._3_._peg_._354 and 1423728_._3_._peg_._354

8. 10-Formyltetrahydrofolate:5'-phosphoribosylglycinamide formyltransferase, EC 2.1.2.2
   10-Formyltetrahydrofolate + GAR ⇌ H+ + Tetrahydrofolate + N-Formyl-GAR  (cytosol)
   Genes: 1423728_._3_._peg_._353 or 1423728_._3_._peg_._353

9. 5'-Phosphoribosylformylglycinamide:L-glutamine amido-ligase (ADP-forming), EC 6.3.5.3
   H2O + ATP + L-Glutamine + N-Formyl-GAR → ADP + Phosphate + L-Glutamate + H+ + 5'-Phosphoribosylformylglycinamidine  (cytosol)
   Genes: 1423728_._3_._peg_._348 and 1423728_._3_._peg_._349 and 1423728_._3_._peg_._350

10. 2-(Formamido)-N1-(5-phosphoribosyl)acetamidine cyclo-ligase (ADP-forming), EC 6.3.3.1
   ATP + 5'-Phosphoribosylformylglycinamidine ⇌ ADP + Phosphate + H+ + AIR  (cytosol)
   Genes: 1423728_._3_._peg_._352 or 1423728_._3_._peg_._352

11. IMP 1,2-hydrolase (decyclizing), EC 2.1.2.3, 3.5.4.10
   H2O + IMP ⇌ FAICAR  (cytosol)
   Genes: 1423728_._3_._peg_._354 and 1423728_._3_._peg_._354

12. IMP:NAD+ oxidoreductase, EC 1.1.1.205
   H2O + NAD + IMP ⇌ NADH + H+ + XMP  (cytosol)
   Genes: 1423728_._3_._peg_._209

13. Inosine ribohydrolase, EC 3.2.2.1, 3.2.2.2, 3.2.2.8
   H2O + Inosine ⇌ D-Ribose + HYXN  (cytosol)
   Genes: 1423728_._3_._peg_._1831 or 1423728_._3_._peg_._450

14. Adenosine ribohydrolase, EC 3.2.2.1, 3.2.2.7, 3.2.2.8
   H2O + Adenosine ⇌ D-Ribose + Adenine  (cytosol)
   Genes: 1423728_._3_._peg_._1831 or 1423728_._3_._peg_._450

15. Xanthosine ribohydrolase, EC 3.2.2.1, 3.2.2.8
   H2O + Xanthosine ⇌ D-Ribose + XAN  (cytosol)
   Genes: 1423728_._3_._peg_._1831 or 1423728_._3_._peg_._450

16. Guanosine ribohydrolase, EC 3.2.2.1, 3.2.2.8
   H2O + Guanosine ⇌ D-Ribose + Guanine  (cytosol)
   Genes: 1423728_._3_._peg_._1831 or 1423728_._3_._peg_._450

17. guanosine:phosphate alpha-D-ribosyltransferase, EC 2.4.2.1, 2.4.2.15
   Phosphate + Guanosine ⇌ Guanine + Ribose 1-phosphate  (cytosol)
   Genes: 1423728_._3_._peg_._560

18. GMP:diphosphate 5-phospho-alpha-D-ribosyltransferase, EC 2.4.2.22, 2.4.2.7, 2.4.2.8
   PRPP + Guanine → PPi + H+ + GMP  (cytosol)
   Genes: 1423728_._3_._peg_._2324

19. inosine-5'-phosphate:NADP+ oxidoreductase (aminating), EC 1.6.6.8, 1.7.1.7
   NADPH + 2 H+ + GMP → NADP + NH3 + IMP  (cytosol)
   Genes: 1423728_._3_._peg_._1007

20. ATP:GMP phosphotransferase, EC 2.7.4.8
   ATP + H+ + GMP ⇌ ADP + GDP  (cytosol)
   Genes: 1423728_._3_._peg_._145 or 1423728_._3_._peg_._145

21. Deoxyguanosine:orthophosphate ribosyltransferase, EC 2.4.2.1, 2.4.2.4
   Phosphate + Deoxyguanosine ⇌ Guanine + deoxyribose-1-phosphate  (cytosol)
   Genes: 1423728_._3_._peg_._560

22. Guanine aminohydrolase, EC 3.5.4.3
   H2O + H+ + Guanine → NH3 + XAN  (cytosol)
   Genes: 1423728_._3_._peg_._753

23. XMP:pyrophosphate phosphoribosyltransferase, EC 2.4.2.22, 2.4.2.8
   PRPP + XAN → PPi + H+ + XMP  (cytosol)
   Genes: 1423728_._3_._peg_._2324 or 1423728_._3_._peg_._575

24. Xanthosine:orthophosphate ribosyltransferase, EC 2.4.2.-, 2.4.2.1
   Phosphate + Xanthosine ⇌ XAN + Ribose 1-phosphate  (cytosol)
   Genes: 1423728_._3_._peg_._560

25. Adenosine:phosphate alpha-D-ribosyltransferase, EC 2.4.2.1
   Phosphate + Adenosine ⇌ Adenine + Ribose 1-phosphate  (cytosol)
   Genes: 1423728_._3_._peg_._560

26. AMP:diphosphate phospho-D-ribosyltransferase, EC 2.4.2.7, 2.4.2.8
   PRPP + Adenine → PPi + AMP + H+  (cytosol)
   Genes: 1423728_._3_._peg_._1477 or 1423728_._3_._peg_._1584

27. Deoxyadenosine:orthophosphate ribosyltransferase, EC 2.4.2.1
   Phosphate + Deoxyadenosine ⇌ Adenine + deoxyribose-1-phosphate  (cytosol)
   Genes: 1423728_._3_._peg_._560

28. Deoxyinosine:orthophosphate ribosyltransferase, EC 2.4.2.1, 2.4.2.4
   Phosphate + Deoxyinosine ⇌ HYXN + deoxyribose-1-phosphate  (cytosol)
   Genes: 1423728_._3_._peg_._560

29. urate-3-ribonucleoside:phosphate D-ribosyltransferase, EC 2.4.2.16
   Phosphate + Urate-3-ribonucleoside ⇌ Urate + Ribose 1-phosphate  (cytosol)
   Genes: 1423728_._3_._peg_._558

30. guanosine-3',5'-bis(diphosphate) 3'-diphosphohydrolase, EC 3.1.7.2
   H2O + Guanosine 3',5'-bis(diphosphate) → PPi + GDP  (cytosol)
   Genes: 1423728_._3_._peg_._5

31. ATP:AMP phosphotransferase, EC 2.7.4.3
   ATP + AMP + H+ ⇌ 2 ADP  (cytosol)
   Genes: 1423728_._3_._peg_._591

32. ATP:deoxyguanosine 5'-phosphotransferase, EC 2.7.1.113
   ATP + Deoxyguanosine ⇌ ADP + H+ + dGMP  (cytosol)
   Genes: ((1423728_._3_._peg_._2185 or 1423728_._3_._peg_._2407) and (1423728_._3_._peg_._2185 or 1423728_._3_._peg_._2407)) or (1423728_._3_._peg_._2185 or 1423728_._3_._peg_._2407)

33. ATP:(d)GMP phosphotransferase, EC 2.7.4.12, 2.7.4.8
   ATP + H+ + dGMP ⇌ ADP + dGDP  (cytosol)
   Genes: 1423728_._3_._peg_._145 or 1423728_._3_._peg_._145

34. 5-phosphoribosylamine:diphosphate phospho-alpha-D-ribosyltransferase (glutamate-amidating), EC 2.4.2.14
   H2O + L-Glutamine + PRPP → PPi + L-Glutamate + H+ + 5-Phosphoribosylamine  (cytosol)
   Genes: 1423728_._3_._peg_._351 or 1423728_._3_._peg_._529

35. 5-Phospho-D-ribosylamine:glycine ligase (ADP-forming), EC 6.3.4.13
   ATP + Glycine + 5-Phosphoribosylamine → ADP + Phosphate + H+ + GAR  (cytosol)
   Genes: 1423728_._3_._peg_._356

36. 1-(5-Phosphoribosyl)-5-amino-4-carboxyimidazole:L-aspartate ligase (ADP-forming), EC 6.3.2.6
   ATP + L-Aspartate + 5'-Phosphoribosyl-4-carboxy-5-aminoimidazole → ADP + Phosphate + H+ + SAICAR  (cytosol)
   Genes: 1423728_._3_._peg_._347 or 1423728_._3_._peg_._352

37. ADPribose ribophosphohydrolase, EC 3.6.1.-, 3.6.1.13, 3.6.1.21
   H2O + ADPribose → AMP + 2 H+ + ribose-5-phosphate  (cytosol)
   Genes: 1423728_._3_._peg_._1264

38. ATP:deoxyadenosine 5'-phosphotransferase, EC 2.7.1.76
   ATP + Deoxyadenosine ⇌ ADP + H+ + dAMP  (cytosol)
   Genes: (1423728_._3_._peg_._2185 or 1423728_._3_._peg_._2407) and (1423728_._3_._peg_._2185 or 1423728_._3_._peg_._2407)

39. ATP:dAMP phosphotransferase, EC 2.7.4.11, 2.7.4.3
   ATP + H+ + dAMP ⇌ ADP + dADP  (cytosol)
   Genes: 1423728_._3_._peg_._591

40. 2'-Deoxyadenosine 5'-diphosphate:oxidized-thioredoxin 2'-oxidoreductase, EC 1.17.4.1
   ADP + trdrd → H2O + dADP + trdox  (cytosol)
   Genes: 1423728_._3_._peg_._1172 and 1423728_._3_._peg_._1173 and 1423728_._3_._peg_._1720

41. ATP:GTP 3'-diphosphotransferase, EC 2.7.6.5
   ATP + GTP ⇌ AMP + 2 H+ + Guanosine 5'-triphosphate,3'-diphosphate  (cytosol)
   Genes: 1423728_._3_._peg_._5 or (1423728_._3_._peg_._1240 or 1423728_._3_._peg_._541)

42. 2',3'-Cyclic AMP 3'-nucleotidohydrolase, EC 3.1.4.16
   H2O + 2',3'-Cyclic AMP → H+ + 3'-AMP  (cytosol)
   Genes: 1423728_._3_._peg_._2038

43. 2',3'-Cyclic GMP 3'-nucleotidohydrolase, EC 3.1.4.16
   H2O + 2',3'-Cyclic GMP → H+ + Gp  (cytosol)
   Genes: 1423728_._3_._peg_._2038

44. ATP:adenosine 5'-phosphotransferase, EC 2.7.1.20, 2.7.1.74
   ATP + Adenosine ⇌ ADP + AMP + H+  (cytosol)
   Genes: 1423728_._3_._peg_._2229

45. 2'-Deoxyguanosine 5'-diphosphate:oxidized-thioredoxin 2'-oxidoreductase, EC 1.17.4.1
   GDP + trdrd → H2O + dGDP + trdox  (cytosol)
   Genes: 1423728_._3_._peg_._1172 and 1423728_._3_._peg_._1173 and 1423728_._3_._peg_._1720

46. ATP:carbamate phosphotransferase, EC 2.7.2.2
   ATP + CO2 + NH3 ⇌ ADP + 2 H+ + Carbamoylphosphate  (cytosol)
   Genes: 1423728_._3_._peg_._1698 or 1423728_._3_._peg_._2080

47. 5-Hydroxyisourate amidohydrolase, EC 3.5.2.17
   H2O + 5-Hydroxyisourate → H+ + 5-Hydroxy-2-oxo-4-ureido-2,5-dihydro-1H-imidazole-5-carboxylate  (cytosol)
   Genes: 1423728_._3_._peg_._1543

48. rxn04457
   5-Hydroxy-2-oxo-4-ureido-2,5-dihydro-1H-imidazole-5-carboxylate → CO2 + (R)-Allantoin  (cytosol)

49. allantoate amidinohydrolase (decarboxylating), EC 3.5.3.9
   H2O + 2 H+ + Allantoate → CO2 + NH3 + Ureidoglycine  (cytosol)
   Genes: 1423728_._3_._peg_._2005

50. Ureidoglycine aminohydrolase, EC 3.5.3.-, 3.5.3.26
   H2O + Ureidoglycine ⇌ NH3 + Ureidoglycolate  (cytosol)
   Genes: 1423728_._3_._peg_._2005 or (1423728_._3_._peg_._1697 or 1423728_._3_._peg_._1699)

51. rxn03323, EC 3.5.3.-
   H2O + 2 H+ + 5-Ureido-4-imidazole carboxylate ⇌ CO2 + NH3 + 5-Amino-4-imidazole carboxylate  (cytosol)
   Genes: 1423728_._3_._peg_._1697 or 1423728_._3_._peg_._1699

52. 2'-Deoxyguanosine 5'-triphosphate:oxydized-thioredoxin 2'-oxidoreductase, EC 1.17.4.2
   GTP + trdrd → H2O + dGTP + trdox  (cytosol)

Genes: 1423728_._3_._peg_._2324, 1423728_._3_._peg_._1515, 1423728_._3_._peg_._2274, 1423728_._3_._peg_._560, 1423728_._3_._peg_._1005, 1423728_._3_._peg_._5, 1423728_._3_._peg_._1007, 1423728_._3_._peg_._591, 1423728_._3_._peg_._2185, 1423728_._3_._peg_._2407, 1423728_._3_._peg_._1831, 1423728_._3_._peg_._450, 1423728_._3_._peg_._1477, 1423728_._3_._peg_._1584, 1423728_._3_._peg_._351, 1423728_._3_._peg_._529, 1423728_._3_._peg_._1006, 1423728_._3_._peg_._145, 1423728_._3_._peg_._347, 1423728_._3_._peg_._352, 1423728_._3_._peg_._575, 1423728_._3_._peg_._354, 1423728_._3_._peg_._1264, 1423728_._3_._peg_._2005, 1423728_._3_._peg_._1697, 1423728_._3_._peg_._1699, 1423728_._3_._peg_._356, 1423728_._3_._peg_._558, 1423728_._3_._peg_._1172, 1423728_._3_._peg_._1173, 1423728_._3_._peg_._1720, 1423728_._3_._peg_._1240, 1423728_._3_._peg_._541, 1423728_._3_._peg_._2038, 1423728_._3_._peg_._209, 1423728_._3_._peg_._348, 1423728_._3_._peg_._349, 1423728_._3_._peg_._350, 1423728_._3_._peg_._2229, 1423728_._3_._peg_._1698, 1423728_._3_._peg_._2080, 1423728_._3_._peg_._1543, 1423728_._3_._peg_._753, 1423728_._3_._peg_._353

Subsystem: Purine metabolism